A KEGG organism pathway
Organism: Listeria monocytogenes WSLC1001 (serotype 1/2a) (Prokaryotes > Bacteria > Bacilli > Listeria)
Projected from a reference pathway through KEGG orthologs, so not all of it need apply to this organism.

Genes
AX10_01955: DNA polymerase III subunit alpha [K02337; EC 2.7.7.7]
polC (AX10_00675): DNA polymerase III subunit alpha [K03763; EC 2.7.7.7]
AX10_07690: DNA polymerase III subunit gamma/tau [K02343; EC 2.7.7.7]
AX10_09270: DNA polymerase III subunit delta' [K02341; EC 2.7.7.7]
AX10_01485: DNA polymerase III subunit delta [K02340; EC 2.7.7.7]
AX10_08480: DNA polymerase III subunit beta [K02338; EC 2.7.7.7]
AX10_08745: replicative DNA helicase [K02314; EC 5.6.2.3]
AX10_01355: DNA primase [K02316; EC 2.7.7.101]
AX10_06685: single-strand binding protein [K03111]
AX10_08700: single-stranded DNA-binding protein [K03111]
rnhA (AX10_03635): ribonuclease H [K03469; EC 3.1.26.4]
AX10_00440: ribonuclease HII [K03470; EC 3.1.26.4]
AX10_14645: ribonuclease HIII [K03471; EC 3.1.26.4]
AX10_01910: DNA polymerase I [K02335; EC 2.7.7.7]
AX10_03000: DNA ligase LigA [K01972; EC 6.5.1.2]

Name of this pathway: DNA replication - Listeria monocytogenes WSLC1001 (serotype 1/2a)
KEGG pathway lmow03030
Class: Genetic Information Processing > Replication and repair
